One subsystem of 638 (emmaatlls/git_repository_emma), a genome-scale metabolic model of an organism or community that the file does not name: 6 reactions and 2 genes.
The model file names no subsystems; reactions are grouped by the subsystem or pathway that their identifiers have in BiGG, VMH, KEGG or MetaCyc, so a group may be only a fragment of its pathway.

- 1,5-Diaminopentane + 2-Oxoglutarate => L-Glutamate + H2O + H+ + Piperideine in the cytosol. Cadaverine aminotranferase, no gene assigned. MetaNetX MNXR97139.
- 5-Aminopentanoate + 2-Oxoglutarate <=> L-Glutamate + 5-Oxopentanoate in the cytosol. 5-aminopentanoate:2-oxoglutarate aminotransferase (EC 2.6.1.48), no gene assigned. Rhea 10212, 10213; KEGG R02274; MetaNetX MNXR95904.
- H2O + NAD+ + 5-Oxopentanoate <=> Glutarate + 2 H+ + NADH in the cytosol. Glutarate-semialdehyde:NAD+ oxidoreductase (EC 1.2.1.20), encoded by PIEJJB_03766. Rhea 12064, 12065; KEGG R02401; MetaNetX MNXR102248.
- ATP + CoA + Glutarate => ADP + Glutaryl-CoA mitochondria + Phosphate in the cytosol. Glutaryl-CoA synthetase (EC 6.2.1.6), no gene assigned. Rhea 14169, 14170; KEGG R02402; MetaNetX MNXR100212.
- FAD + Glutaryl-CoA mitochondria + H+ => Crotonoyl-CoA + CO2 + FADH2 in the cytosol. Glutaryl-CoA dehydrogenase (citosol) (EC 1.3.8.6, 1.3.99.7), encoded by PIEJJB_02108. Rhea 13389, 13390; KEGG R02487; MetaNetX MNXR100293.
- 2 H2O + NAD+ + Piperideine => 5-Aminopentanoate + H+ + NADH in the cytosol. Piperideine dehydrogenase (EC 1.5.1), no gene assigned. MetaNetX MNXR103138.

Subsystem: Lysine metabolism